One subsystem of AGORA2 Enterococcus mundtii CRL35, a genome-scale metabolic model of Enterococcus mundtii CRL35, version 2.01: 3 reactions and 3 genes.

- 2 H+ + 2 superoxide -> Hydrogen peroxide + O2 in the cytosol. Superoxide Dismutase (EC 1.15.1.1), encoded by AK89_RS05165.
- Hydrogen peroxide + Reduced thioredoxin -> 2 H2O + Oxidized thioredoxin in the cytosol. hydrogen peroxide reductase (thioredoxin) (EC 1.11.1.7), encoded by AK89_RS02385.
- 2 Hydrogen peroxide -> 2 H2O + O2 in the cytosol. Hydrogen-Peroxide:Hydrogen-Peroxide Oxidoreductase Ec:1.11.1.6, encoded by AK89_RS06970.

Genes: AK89_RS05165, AK89_RS02385, AK89_RS06970

Subsystem: ROS detoxification